A KEGG organism pathway
Organism: Sphingopyxis sp. EG6 (Prokaryotes > Bacteria > Alphaproteobacteria > Sphingopyxis)
Genes are placed on KEGG's reference pathway by orthology. The organism may not use every step.
Only part of this genome's gene assignments is listed here.

[Reactions]
* Cholesterol ester => Cholesterol. Cholesterol ester + H2O <=> Cholesterol + Fatty acid (R01462, EC 3.1.1.13). Catalysed by TAG lipase / steryl ester hydrolase / phospholipase A2 / LPA acyltransferase: SPYCW_2697.

Name of this pathway: Steroid biosynthesis - Sphingopyxis sp. EG6
KEGG pathway speg00100
Class: Metabolism > Lipid metabolism
